Glyoxylate and dicarboxylate metabolism in an organism or community that the file does not name
Subsystem of 1496.897.PATRIC.KEGGprot.bhi (csbl/cdifficile_diet_interactions), a genome-scale metabolic model of an organism or community that the file does not name. It holds 9 reactions and 20 genes.
The model file names no subsystems; reactions are grouped by the subsystem or pathway that their identifiers have in BiGG, VMH, KEGG or MetaCyc, so a group may be only a fragment of its pathway.
The model names genes by KEGG entries, such as rsa:RSal33209_0845. These are probably homologs, not this organism's own genes.

- 2 H2O2 -> O2 + 2 H2O in the cytosol. CAT (EC 1.11.1.21, 1.11.1.6), encoded by rsa:RSal33209_0845.
- NAD + Glycine + Tetrahydrofolate <-> 5-10-Methylenetetrahydrofolate + NADH + CO2 + NH3 in the cytosol. Aminomethyltransferase (EC 1.4.4.2, 1.8.1.4, 2.1.2.10), encoded by cdc:CD196_1581 or cdf:CD630_07290 or cdc:CD196_1580 or cdf:CD630_07230 or cdc:CD196_0040.
- NADP + Glycerate <-> Tartronate semialdehyde + NADPH + H+ in the cytosol. (R)-Glycerate:NADP+ oxidoreductase (EC 1.1.1.60), encoded by cdc:CD196_2655.
- NAD + Glycerate <-> NADH + H+ + Tartronate semialdehyde in the cytosol. 2-Hydroxy-3-Oxopropionate Reductase (EC 1.1.1.60), encoded by cdc:CD196_2655.
- 2-Phosphoglycolate + H2O -> Glycolate + Phosphate in the cytosol. Phosphoglycolate Phosphatase, Glyoxysomal (EC 3.1.3.18), encoded by cdf:CD630_36050 or cdf:CD630_25730.
- O2 + Glycolate -> H2O2 + Glyoxalate in the cytosol. (S)-2-Hydroxy-Acid Oxidase (EC 1.1.3.15), encoded by cdf:CD630_11730 or bts:Btus_1991.
- 4-Hydroxy-2-oxoglutarate <-> Pyruvate + Glyoxalate in the cytosol. 2-Keto-4-Hydroxyglutaric Aldolase (EC 4.1.3.16, 4.1.3.42), encoded by cdf:CD630_36260.
- Oxalate + H+ -> CO2 + Formate in the cytosol. Oxalate Decarboxylase (EC 4.1.1.2), encoded by bbar:RHAL1_03023.
- Formate + NAD -> NADH + CO2 in the cytosol. Nad+ Oxidoreductase (EC 1.17.1.9, 1.2.1.2), encoded by sth:STH3295 or chv:CHELV3228_0140 or laqu:R2C4_16760 or soh:D1869_01445 or colw:A3Q33_18170 or tos:Theos_1375 or dca:Desca_1018.

Genes: rsa:RSal33209_0845, sth:STH3295, chv:CHELV3228_0140, laqu:R2C4_16760, soh:D1869_01445, colw:A3Q33_18170, tos:Theos_1375, dca:Desca_1018, cdc:CD196_1581, cdf:CD630_07290, cdc:CD196_1580, cdf:CD630_07230, cdc:CD196_0040, cdc:CD196_2655, cdf:CD630_36050, cdf:CD630_25730, cdf:CD630_36260, cdf:CD630_11730, bts:Btus_1991, bbar:RHAL1_03023